One subsystem of Balneolota (hariszaf/metabolic_toy_model), a genome-scale metabolic model of an organism or community that the file does not name: 21 reactions and 16 genes.
The model file names no subsystems; reactions are grouped by the subsystem or pathway that their identifiers have in BiGG, VMH, KEGG or MetaCyc, so a group may be only a fragment of its pathway.

1. Propanoyl-CoA:carbon-dioxide ligase (ADP-forming), EC 6.4.1.3
   ATP + Propionyl-CoA + H2CO3 → ADP + Phosphate + H+ + D-methylmalonyl-CoA  (cytosol)
   Genes: ENSB:2RPRljD97MO8hmF

2. (2S,3S)-3-hydroxy-2-methylbutanoyl-CoA:NAD+ oxidoreductase, EC 1.1.1.178, 1.1.1.35
   NAD + 2-methyl-3-hydroxy-butyryl-CoA ⇌ NADH + H+ + 2-Methylacetoacetyl-CoA  (cytosol)
   Genes: ENSB:eGJQsCp3UG9VjdT

3. acetyl-CoA:propanoyl-CoA 2-C-acetyltransferase, EC 2.3.1.16, 2.3.1.9
   Acetyl-CoA + Propionyl-CoA ⇌ CoA + 2-Methylacetoacetyl-CoA  (cytosol)
   Genes: ENSB:as7ngdUjTdQVtlg or ENSB:zmgbO79DnvVatD1 or ENSB:WmY8_ziekIqegEu

4. 2-methylpropanoyl-CoA:enzyme N6-(dihydrolipoyl)lysine S-(2-methylpropanoyl)transferase, EC 2.3.1.168
   Dihydrolipoamide + Isobutyryl-CoA ⇌ CoA + S-(2-Methylpropionyl)-dihydrolipoamide  (cytosol)
   Genes: ENSB:_3N6VLXQdgJ0MAJ

5. rxn07431, EC 1.2.4.4
   Lipoamide + 2-Methyl-1-hydroxypropyl-TPP ⇌ TPP + S-(2-Methylpropionyl)-dihydrolipoamide  (cytosol)
   Genes: (ENSB:5dUtsF4n_37VAAB or ENSB:9aUs8sDjN-GEYX2) and (ENSB:5dUtsF4n_37VAAB or ENSB:9aUs8sDjN-GEYX2)

6. rxn07434, EC 1.2.4.4
   TPP + H+ + 3MOP → CO2 + 2-Methyl-1-hydroxybutyl-TPP  (cytosol)
   Genes: (ENSB:5dUtsF4n_37VAAB or ENSB:9aUs8sDjN-GEYX2) and (ENSB:5dUtsF4n_37VAAB or ENSB:9aUs8sDjN-GEYX2)

7. rxn07435, EC 1.2.4.4
   Lipoamide + 2-Methyl-1-hydroxybutyl-TPP ⇌ TPP + S-(2-Methylbutanoyl)-dihydrolipoamide-E  (cytosol)
   Genes: (ENSB:5dUtsF4n_37VAAB or ENSB:9aUs8sDjN-GEYX2) and (ENSB:5dUtsF4n_37VAAB or ENSB:9aUs8sDjN-GEYX2)

8. rxn07433, EC 1.2.4.4
   Lipoamide + 3-Methyl-1-hydroxybutyl-TPP ⇌ TPP + S-(3-Methylbutanoyl)-dihydrolipoamide-E  (cytosol)
   Genes: (ENSB:5dUtsF4n_37VAAB or ENSB:9aUs8sDjN-GEYX2) and (ENSB:5dUtsF4n_37VAAB or ENSB:9aUs8sDjN-GEYX2)

9. rxn07430, EC 1.2.4.4
   TPP + H+ + 3-Methyl-2-oxobutanoate → CO2 + 2-Methyl-1-hydroxypropyl-TPP  (cytosol)
   Genes: (ENSB:5dUtsF4n_37VAAB or ENSB:9aUs8sDjN-GEYX2) and (ENSB:5dUtsF4n_37VAAB or ENSB:9aUs8sDjN-GEYX2)

10. rxn07432, EC 1.2.4.4
   TPP + H+ + 4MOP → CO2 + 3-Methyl-1-hydroxybutyl-TPP  (cytosol)
   Genes: (ENSB:5dUtsF4n_37VAAB or ENSB:9aUs8sDjN-GEYX2) and (ENSB:5dUtsF4n_37VAAB or ENSB:9aUs8sDjN-GEYX2)

11. 3-methylbutanoyl-CoA:enzyme N6-(dihydrolipoyl)lysine S-(3-methylbutanoyl)transferase, EC 2.3.1.168
   Dihydrolipoamide + Isovaleryl-CoA ⇌ CoA + S-(3-Methylbutanoyl)-dihydrolipoamide-E  (cytosol)
   Genes: ENSB:_3N6VLXQdgJ0MAJ

12. (S)-2-methylbutanoyl-CoA:enzyme N6-(dihydrolipoyl)lysine S-(2-methylbutanoyl)transferase, EC 2.3.1.168
   Dihydrolipoamide + 2-Methylbutyryl-CoA ⇌ CoA + S-(2-Methylbutanoyl)-dihydrolipoamide-E  (cytosol)
   Genes: ENSB:_3N6VLXQdgJ0MAJ

13. (S)-3-Hydroxy-3-methylglutaryl-CoA hydro-lyase (trans-3-methylglutaconyl-CoA-forming), EC 4.2.1.18
   HMG-CoA ⇌ H2O + 3-Methylglutaconyl-CoA  (cytosol)
   Genes: ENSB:Ric1saj06JxwkrG

14. L-Isoleucine:2-oxoglutarate aminotransferase, EC 2.6.1.42
   2-Oxoglutarate + L-Isoleucine ⇌ L-Glutamate + 3MOP  (cytosol)
   Genes: ENSB:q8tRWCh8hztbSBK

15. L-Valine:2-oxoglutarate aminotransferase, EC 2.6.1.42, 2.6.1.6
   2-Oxoglutarate + L-Valine ⇌ L-Glutamate + 3-Methyl-2-oxobutanoate  (cytosol)
   Genes: ENSB:q8tRWCh8hztbSBK

16. L-Leucine:2-oxoglutarate aminotransferase, EC 2.6.1.42, 2.6.1.6, 2.6.1.67
   2-Oxoglutarate + L-Leucine ⇌ L-Glutamate + 4MOP  (cytosol)
   Genes: ENSB:q8tRWCh8hztbSBK

17. (S)-3-Hydroxyisobutyryl-CoA hydro-lyase, EC 4.2.1.17
   H2O + Methacrylyl-CoA ⇌ (S)-3-Hydroxyisobutyryl-CoA  (cytosol)
   Genes: ENSB:l4L7DTXTIcMj-F0 or ENSB:eGJQsCp3UG9VjdT

18. (2S,3S)-3-Hydroxy-2-methylbutanoyl-CoA hydro-liase, EC 4.2.1.17
   2-methyl-3-hydroxy-butyryl-CoA ⇌ H2O + Tiglyl-CoA  (cytosol)
   Genes: ENSB:l4L7DTXTIcMj-F0 or ENSB:eGJQsCp3UG9VjdT

19. 3-Methylbutanoyl-CoA:(acceptor) 2,3-oxidoreductase, EC 1.3.8.4, 1.3.99.10, 1.3.99.3
   FADH2 + Dimethylacryloyl-CoA → FAD + H+ + Isovaleryl-CoA  (cytosol)
   Genes: ENSB:DpOku4UlK8ENPaU

20. (R)-Methylmalonyl-CoA CoA-carbonylmutase, EC 5.4.99.2
   L-methylmalonyl-CoA ⇌ Succinyl-CoA  (cytosol)
   Genes: ENSB:phJRkuIEpOx89eK or ENSB:TkCogRRl_lsy420 or ENSB:_YESlSf1rVxxKVL

21. 3-Methylcrotonoyl-CoA:carbon-dioxide ligase (ADP-forming), EC 6.4.1.4
   ATP + H2CO3 + Dimethylacryloyl-CoA → ADP + Phosphate + H+ + 3-Methylglutaconyl-CoA  (cytosol)
   Genes: ENSB:z5PgjFX3l0i-QwB

Genes: ENSB:5dUtsF4n_37VAAB, ENSB:9aUs8sDjN-GEYX2, ENSB:2RPRljD97MO8hmF, ENSB:eGJQsCp3UG9VjdT, ENSB:_3N6VLXQdgJ0MAJ, ENSB:Ric1saj06JxwkrG, ENSB:q8tRWCh8hztbSBK, ENSB:l4L7DTXTIcMj-F0, ENSB:DpOku4UlK8ENPaU, ENSB:phJRkuIEpOx89eK, ENSB:TkCogRRl_lsy420, ENSB:_YESlSf1rVxxKVL, ENSB:z5PgjFX3l0i-QwB, ENSB:as7ngdUjTdQVtlg, ENSB:zmgbO79DnvVatD1, ENSB:WmY8_ziekIqegEu

Subsystem: Valine, leucine and isoleucine degradation